lane122s000603_bin.3.o (franciscozorrilla/soil_auxo): Transport, Outer Membrane Porin
Organism: an organism or community that the file does not name
85 reactions and 3 genes.
The model file names no subsystems; reactions are grouped by the subsystem or pathway that their identifiers have in BiGG, VMH, KEGG or MetaCyc, so a group may be only a fragment of its pathway.

- 4-Hydroxy-benzyl alcohol [extracellular space] <-> 4-Hydroxy-benzyl alcohol [periplasm]. 4-hydroxy-benzyl alcohol transport via diffusion (extracellular to periplasm), encoded by k141_298662_flag_1_multi_2_0000_len_2033_4. MetaNetX MNXR95007.
- N-Acetyl-D-glucosamine [extracellular space] <-> N-Acetyl-D-glucosamine [periplasm]. N-Acetyl-D-glucosamine transport via diffusion (extracellular to periplasm), no gene assigned. MetaNetX MNXR95252.
- Acetate [extracellular space] <-> Acetate [periplasm]. Acetate transport via diffusion (extracellular to periplasm), encoded by k141_298662_flag_1_multi_2_0000_len_2033_4. Rhea 27814, 27815; MetaNetX MNXR95431.
- Agmatine [extracellular space] <-> Agmatine [periplasm]. Agmatine transport via diffusion (extracellular to periplasm), no gene assigned. MetaNetX MNXR95556.
- N-Acetyl-D-glucosamine(anhydrous)N-Acetylmuramic acid [extracellular space] <-> N-Acetyl-D-glucosamine(anhydrous)N-Acetylmuramic acid [periplasm]. GlcNAc-anhMurNAc transport via diffusion (extracellular to periplasm), no gene assigned. MetaNetX MNXR95839.
- Butanesulfonate [extracellular space] <-> Butanesulfonate [periplasm]. Butanesulfonate transport via diffusion (extracellular to periplasm), encoded by k141_298662_flag_1_multi_2_0000_len_2033_4. MetaNetX MNXR96351.
- Butyrate (n-C4:0) [extracellular space] <-> Butyrate (n-C4:0) [periplasm]. Butyrate transport via diffusion (extracellular to periplasm), encoded by k141_298662_flag_1_multi_2_0000_len_2033_4. MetaNetX MNXR96352.
- Calcium [extracellular space] <-> Calcium [periplasm]. Calcium (Ca+2) transport via diffusion (extracellular to periplasm) (EC 3.6.3.8), encoded by k141_298662_flag_1_multi_2_0000_len_2033_4. Rhea 29671, 29672; MetaNetX MNXR96436.
- Cadmium [extracellular space] <-> Cadmium [periplasm]. Cadmium (Cd+2) transport via diffusion (extracellular to periplasm), encoded by k141_298662_flag_1_multi_2_0000_len_2033_4. Rhea 28707, 28708; MetaNetX MNXR96499.
- Cys Gly [extracellular space] <-> Cys Gly [periplasm]. L-Cysteinylglycine transport via diffusion (extracellular to periplasm), no gene assigned. MetaNetX MNXR96658.
- N,N'-diacetylchitobiose [extracellular space] <-> N,N'-diacetylchitobiose [periplasm]. Chitobiose transport via diffusion (extracellular to periplasm), no gene assigned. MetaNetX MNXR138171.
- Chloride [extracellular space] <-> Chloride [periplasm]. Chloride (Cl-1) transport via diffusion (extracellular to periplasm), encoded by k141_298662_flag_1_multi_2_0000_len_2033_4. Rhea 29823, 29824; MetaNetX MNXR96797.
- Chloramphenicol [extracellular space] <-> Chloramphenicol [periplasm]. Chloramphenicol transport via diffusion (extracellular to periplasm), no gene assigned. Rhea 35287, 35288; MetaNetX MNXR96808.
- CO2 [extracellular space] <-> CO2 [periplasm]. CO2 transport via diffusion (extracellular to periplasm), encoded by k141_298662_flag_1_multi_2_0000_len_2033_4 (can also be spontaneous). MetaNetX MNXR96810.
- Co2+ [extracellular space] <-> Co2+ [periplasm]. Cobalt (Co+2) transport via diffusion (extracellular to periplasm), encoded by k141_298662_flag_1_multi_2_0000_len_2033_4. Rhea 28578, 28579; MetaNetX MNXR96821.
- Copper [extracellular space] <-> Copper [periplasm]. Copper (Cu+2) transport via diffusion (extracellular to periplasm), encoded by k141_298662_flag_1_multi_2_0000_len_2033_4. Rhea 28703, 28704; MetaNetX MNXR96951.
- L-Cysteine [extracellular space] <-> L-Cysteine [periplasm]. L-cysteine transport via diffusion (extracellular to periplasm), no gene assigned. Rhea 29655, 29656; MetaNetX MNXR97029.
- D-Alanine [extracellular space] <-> D-Alanine [periplasm]. D-Alanine transport via diffusion (extracellular to periplasm), no gene assigned. MetaNetX MNXR95702.
- Decanoate (n-C10:0) [extracellular space] <-> Decanoate (n-C10:0) [periplasm]. Decanoate transport via diffusion (extracellular to periplasm), no gene assigned. MetaNetX MNXR97181.
- Doxorubicin [extracellular space] <-> Doxorubicin [periplasm]. Doxorubicin transport via diffusion (extracellular to periplasm), no gene assigned. Rhea 35079, 35080; MetaNetX MNXR97760.
- Ethanesulfonate [extracellular space] <-> Ethanesulfonate [periplasm]. Ethanesulfonate transport via diffusion (extracellular to periplasm), encoded by k141_298662_flag_1_multi_2_0000_len_2033_4. MetaNetX MNXR97978.
- Ethanol [extracellular space] <-> Ethanol [periplasm]. Ethanol transport via diffusion (extracellular to periplasm), encoded by k141_298662_flag_1_multi_2_0000_len_2033_4. Rhea 35267, 35268; MetaNetX MNXR97980.
- Fe2+ [extracellular space] <-> Fe2+ [periplasm]. Iron (II) transport via diffusion (extracellular to periplasm), encoded by k141_298662_flag_1_multi_2_0000_len_2033_4. Rhea 28486, 28487; MetaNetX MNXR99505.
- Formate [extracellular space] <-> Formate [periplasm]. Formate transport via diffusion (extracellular to periplasm), encoded by k141_298662_flag_1_multi_2_0000_len_2033_4. Rhea 29679, 29680; MetaNetX MNXR99620.
- D-Fructose [extracellular space] <-> D-Fructose [periplasm]. D-fructose transport via diffusion (extracellular to periplasm), no gene assigned. MetaNetX MNXR99663.
- Fusidic acid [extracellular space] <-> Fusidic acid [periplasm]. Fusidic acid transport via diffusion (extracellular to periplasm), no gene assigned. Rhea 35103, 35104; MetaNetX MNXR99717.
- D-Galacturonate [extracellular space] <-> D-Galacturonate [periplasm]. D-galacturonate transport via diffusion (extracellular to periplasm), encoded by k141_298662_flag_1_multi_2_0000_len_2033_4. MetaNetX MNXR100021.
- D-Galactose [extracellular space] <-> D-Galactose [periplasm]. D-galactose transport via diffusion (extracellular to periplasm), no gene assigned. Rhea 34915, 34916; MetaNetX MNXR100025.
- D-Gluconate [extracellular space] <-> D-Gluconate [periplasm]. D-gluconate transport via diffusion (extracellular to periplasm), no gene assigned. MetaNetX MNXR100210.
- D-Glucuronate [extracellular space] <-> D-Glucuronate [periplasm]. D-glucuronat transport via diffusion (extracellular to periplasm), encoded by k141_298662_flag_1_multi_2_0000_len_2033_4. MetaNetX MNXR100235.
- L-Glutamate [extracellular space] <-> L-Glutamate [periplasm]. L-glutamate transport via diffusion (extracellular to periplasm), no gene assigned. MetaNetX MNXR100301.
- Glycerol 2-phosphate [extracellular space] <-> Glycerol 2-phosphate [periplasm]. Glycerol-2-phosphate transport via diffusion (extracellular to periplasm), no gene assigned. MetaNetX MNXR100319.
- Glycolate [extracellular space] <-> Glycolate [periplasm]. Glycolate transport via diffusion (extracellular to periplasm), no gene assigned. Rhea 29447, 29448; MetaNetX MNXR100333.
- Glycerol [extracellular space] <-> Glycerol [periplasm]. Glycerol transport via diffusion (extracellular to periplasm), encoded by k141_298662_flag_1_multi_2_0000_len_2033_4. Rhea 29675, 29676; MetaNetX MNXR100343.
- Reduced glutathione [extracellular space] <-> Reduced glutathione [periplasm]. Glutathione transport via diffusion (extracellular to periplasm), no gene assigned. MetaNetX MNXR100449.
- H2O [extracellular space] <-> H2O [periplasm]. H2O transport via diffusion (extracellular to periplasm), encoded by k141_117913_flag_1_multi_1_0000_len_4287_1 or k141_168844_flag_1_multi_3_0000_len_1954_2 or k141_298662_flag_1_multi_2_0000_len_2033_4 (can also be spontaneous). Rhea 29667, 29668; MetaNetX MNXR98641.
- Hydrogen sulfide [extracellular space] <-> Hydrogen sulfide [periplasm]. H2s transport via diffusion (extracellular to periplasm), no gene assigned. MetaNetX MNXR100494.
- Hydrogen [extracellular space] <-> Hydrogen [periplasm]. Hydrogen transport via diffusion (extracellular to periplasm), encoded by k141_298662_flag_1_multi_2_0000_len_2033_4. MetaNetX MNXR100495.
- L-Histidine [extracellular space] <-> L-Histidine [periplasm]. L-histidine transport via diffusion (extracellular to periplasm), no gene assigned. MetaNetX MNXR100649.
- Hexanoate (n-C6:0) [extracellular space] <-> Hexanoate (n-C6:0) [periplasm]. Hexanoate transport via diffusion (extracellular to periplasm), no gene assigned. MetaNetX MNXR100750.
- Hypoxanthine [extracellular space] <-> Hypoxanthine [periplasm]. Hypoxanthine transport via diffusion (extracellular to periplasm), encoded by k141_298662_flag_1_multi_2_0000_len_2033_4. MetaNetX MNXR100749.
- H+ [extracellular space] <-> H+ [periplasm]. Proton transport via diffusion (extracellular to periplasm), encoded by k141_298662_flag_1_multi_2_0000_len_2033_4. Rhea 34979, 34980; MetaNetX MNXR100765.
- L-Isoleucine [extracellular space] <-> L-Isoleucine [periplasm]. L-isoleucine transport via diffusion (extracellular to periplasm), encoded by k141_298662_flag_1_multi_2_0000_len_2033_4. MetaNetX MNXR100824.
- Indole [extracellular space] <-> Indole [periplasm]. Indole transport via diffusion (extracellular to periplasm), no gene assigned. MetaNetX MNXR100836.
- Isethionic acid [extracellular space] <-> Isethionic acid [periplasm]. Isethionate transport via diffusion (extracellular to periplasm), encoded by k141_298662_flag_1_multi_2_0000_len_2033_4. MetaNetX MNXR100881.
- Potassium [extracellular space] <-> Potassium [periplasm]. Potassium transport via diffusion (extracellular to periplasm), encoded by k141_298662_flag_1_multi_2_0000_len_2033_4. Rhea 29463, 29464; MetaNetX MNXR100950.
- L-alanine-D-glutamate [extracellular space] <-> L-alanine-D-glutamate [periplasm]. L-alanyl-D-glutamate transport via diffusion (extracellular to periplasm), no gene assigned. Rhea 35127, 35128; MetaNetX MNXR101003.
- L-alanine-L-glutamate [extracellular space] <-> L-alanine-L-glutamate [periplasm]. L-alanyl-L-glutamate transport via diffusion (extracellular to periplasm), no gene assigned. Rhea 35135, 35136; MetaNetX MNXR101005.
- L-Leucine [extracellular space] <-> L-Leucine [periplasm]. L-leucine transport via diffusion (extracellular to periplasm), encoded by k141_298662_flag_1_multi_2_0000_len_2033_4. MetaNetX MNXR101057.
- L-Lysine [extracellular space] <-> L-Lysine [periplasm]. L-lysine transport via diffusion (extracellular to periplasm), encoded by k141_298662_flag_1_multi_2_0000_len_2033_4. MetaNetX MNXR101269.
- D-Malate [extracellular space] <-> D-Malate [periplasm]. D-Malate transport via diffusion (extracellular to periplasm), no gene assigned. MetaNetX MNXR101341.
- Methanol [extracellular space] <-> Methanol [periplasm]. Methanol transport via diffusion (extracellular to periplasm), encoded by k141_298662_flag_1_multi_2_0000_len_2033_4 (can also be spontaneous). Rhea 34871, 34872; MetaNetX MNXR101464.
- L-Methionine [extracellular space] <-> L-Methionine [periplasm]. L-methionine transport via diffusion (extracellular to periplasm), no gene assigned. MetaNetX MNXR101493.
- Magnesium [extracellular space] <-> Magnesium [periplasm]. Magnesium (Mg+2) transport via diffusion (extracellular to periplasm), encoded by k141_298662_flag_1_multi_2_0000_len_2033_4. Rhea 29827, 29828; MetaNetX MNXR101507.
- Manganese [extracellular space] <-> Manganese [periplasm]. Manganese (Mn+2) transport via diffusion (extracellular to periplasm), encoded by k141_298662_flag_1_multi_2_0000_len_2033_4. Rhea 28699, 28700; MetaNetX MNXR101670.
- Molybdate [extracellular space] <-> Molybdate [periplasm]. Molybdate transport via diffusion (extracellular to periplasm), encoded by k141_298662_flag_1_multi_2_0000_len_2033_4. Rhea 34907, 34908; MetaNetX MNXR101690.
- Methanesulfonate [extracellular space] <-> Methanesulfonate [periplasm]. Methanesulfonate transport via diffusion (extracellular to periplasm), encoded by k141_298662_flag_1_multi_2_0000_len_2033_4. MetaNetX MNXR101742.
- Sodium [extracellular space] <-> Sodium [periplasm]. Sodium transport via diffusion (extracellular to periplasm), encoded by k141_298662_flag_1_multi_2_0000_len_2033_4. Rhea 34963, 34964; MetaNetX MNXR101804.
- Ammonium [extracellular space] <-> Ammonium [periplasm]. Ammonia transport via diffusion (extracellular to periplasm), encoded by k141_298662_flag_1_multi_2_0000_len_2033_4 (can also be spontaneous). Rhea 28747, 28748; MetaNetX MNXR101950.
- Nickel [extracellular space] <-> Nickel [periplasm]. Nickel transport via diffusion (extracellular to periplasm), encoded by k141_298662_flag_1_multi_2_0000_len_2033_4. Rhea 29831, 29832; MetaNetX MNXR101958.
- NMN [extracellular space] <-> NMN [periplasm]. NMN transport via diffusion (extracellular to periplasm), no gene assigned. Rhea 28482, 28483; MetaNetX MNXR101972.
- Nitrite [extracellular space] <-> Nitrite [periplasm]. Nitrite transport via diffusion (extracellular to periplasm), encoded by k141_298662_flag_1_multi_2_0000_len_2033_4. Rhea 28983, 28984; MetaNetX MNXR101912.
- Nitrate [extracellular space] <-> Nitrate [periplasm]. Nitrate transport via diffusion (extracellular to periplasm), encoded by k141_298662_flag_1_multi_2_0000_len_2033_4. Rhea 34923, 34924; MetaNetX MNXR101992.
- O2 [extracellular space] <-> O2 [periplasm]. Oxygen transport via diffusion (extracellular to periplasm), spontaneous (no gene). MetaNetX MNXR102090.
- Oxaloacetate [extracellular space] <-> Oxaloacetate [periplasm]. Oxaloacetate transport via diffusion extracellular to periplasm (EC 5.3.2.2), no gene assigned. MetaNetX MNXR102100.
- Octanoate (n-C8:0) [extracellular space] <-> Octanoate (n-C8:0) [periplasm]. Octanoate transport via diffusion (extracellular to periplasm), no gene assigned. Rhea 29759, 29760; MetaNetX MNXR99126.
- Ornithine [extracellular space] <-> Ornithine [periplasm]. Ornithine transport via diffusion (extracellular to periplasm), no gene assigned. MetaNetX MNXR102223.
- Orotate [extracellular space] <-> Orotate [periplasm]. Orotate transport via diffusion (extracellular to periplasm), no gene assigned. MetaNetX MNXR102230.
- Phosphate [extracellular space] <-> Phosphate [periplasm]. Phosphate transport via diffusion (extracellular to periplasm), encoded by k141_298662_flag_1_multi_2_0000_len_2033_4. Rhea 32823, 32824; MetaNetX MNXR102871.
- Propionate (n-C3:0) [extracellular space] <-> Propionate (n-C3:0) [periplasm]. Propionate transport via diffusion, encoded by k141_298662_flag_1_multi_2_0000_len_2033_4. MetaNetX MNXR103094.
- L-Prolinylglycine [extracellular space] <-> L-Prolinylglycine [periplasm]. L-Prolinylglycine transport via diffusion (extracellular to periplasm), no gene assigned. MetaNetX MNXR103191.
- L-Proline [extracellular space] <-> L-Proline [periplasm]. L-proline transport via diffusion (extracellular to periplasm), no gene assigned. MetaNetX MNXR103213.
- Pyruvate [extracellular space] <-> Pyruvate [periplasm]. Pyruvate transport via diffusion (extracellular to periplasm), encoded by k141_298662_flag_1_multi_2_0000_len_2033_4. MetaNetX MNXR103384.
- D-Ribose [extracellular space] <-> D-Ribose [periplasm]. Ribose transport via diffusion (extracellular to periplasm), no gene assigned. MetaNetX MNXR104036.
- Shikimate [extracellular space] <-> Shikimate [periplasm]. Shikimate transport via diffusion (extracellular to periplasm), no gene assigned. MetaNetX MNXR104394.
- Sulfite [extracellular space] <-> Sulfite [periplasm]. Sulfite transport via diffusion (extracellular to periplasm), encoded by k141_298662_flag_1_multi_2_0000_len_2033_4. MetaNetX MNXR104460.
- Sulfate [extracellular space] <-> Sulfate [periplasm]. Sulfate transport via diffusion (extracellular to periplasm), encoded by k141_298662_flag_1_multi_2_0000_len_2033_4. Rhea 34983, 34984; MetaNetX MNXR104469.
- Sulfoacetate [extracellular space] <-> Sulfoacetate [periplasm]. Sulfoaceate transport via diffusion (extracellular to periplasm), encoded by k141_298662_flag_1_multi_2_0000_len_2033_4. MetaNetX MNXR104646.
- Taurine [extracellular space] <-> Taurine [periplasm]. Taurine transport via diffusion (extracellular to periplasm), encoded by k141_298662_flag_1_multi_2_0000_len_2033_4. MetaNetX MNXR104733.
- L-Threonine [extracellular space] <-> L-Threonine [periplasm]. L-threonine transport via diffusion (extracellular to periplasm), no gene assigned. Rhea 35019, 35020; MetaNetX MNXR104852.
- Trehalose [extracellular space] <-> Trehalose [periplasm]. Trehalose transport via diffusion (extracellular to periplasm), no gene assigned. Rhea 17629, 17630; MetaNetX MNXR104933.
- Thiosulfate [extracellular space] <-> Thiosulfate [periplasm]. Thiosulfate transport via diffusion (extracellular to periplasm), encoded by k141_298662_flag_1_multi_2_0000_len_2033_4. Rhea 32807, 32808; MetaNetX MNXR104966.
- Tetracycline [extracellular space] <-> Tetracycline [periplasm]. Tetracycline transport via diffusion (extracellular to periplasm), no gene assigned. Rhea 35239, 35240; MetaNetX MNXR104976.
- L-Valine [extracellular space] <-> L-Valine [periplasm]. L-valine transport via diffusion (extracellular to periplasm), encoded by k141_298662_flag_1_multi_2_0000_len_2033_4. Rhea 29703, 29704; MetaNetX MNXR105190.
- Zinc [extracellular space] <-> Zinc [periplasm]. Zinc (Zn+2) transport via diffusion (extracellular to periplasm), encoded by k141_298662_flag_1_multi_2_0000_len_2033_4. Rhea 29351, 29352; MetaNetX MNXR105280.

Genes: k141_298662_flag_1_multi_2_0000_len_2033_4, k141_117913_flag_1_multi_1_0000_len_4287_1, k141_168844_flag_1_multi_3_0000_len_1954_2